# Cysteine and methionine metabolism - Streptomyces sp. CCM_MD2014
KEGG pathway strd00270
Organism: Streptomyces sp. CCM_MD2014 (Prokaryotes > Bacteria > Actinomycetota > Streptomyces)
The steps and any description are KEGG's general ones. This genome's genes are matched to them by orthology.
Class: Metabolism > Amino acid metabolism

Cysteine and methionine are sulfur-containing amino acids. Cysteine is synthesized from serine through different pathways in different organism groups. In bacteria and plants, cysteine is converted from serine (via acetylserine) by transfer of hydrogen sulfide. In animals, methionine-derived homocysteine is used as sulfur source and its condensation product with serine (cystathionine) is converted to cysteine. Cysteine is metabolized to pyruvate in multiple routes. Methionine is an essential amino acid, which animals cannot synthesize. In bacteria and plants, methionine is synthesized from aspartate. S-Adenosylmethionine (SAM), synthesized from methionine and ATP, is a methyl group donor in many important transfer reactions including DNA methylation for regulation of gene expression. SAM may also be used to regenerate methionine in the methionine salvage pathway.

Methionine degradation (module M00035, complete in this genome)
(1) L-Methionine => S-Adenosyl-L-methionine. Orthophosphate + Diphosphate + S-Adenosyl-L-methionine <=> ATP + L-Methionine + H2O (R00177, EC 2.5.1.6). Catalysed by S-adenosylmethionine synthetase: NI25_31830.
(2) S-Adenosyl-L-methionine => S-Adenosyl-L-homocysteine. S-Adenosyl-L-methionine + DNA cytosine <=> S-Adenosyl-L-homocysteine + 5-Methylcytosine in DNA (R04858, EC 2.1.1.37). Catalysed by DNA (cytosine-5)-methyltransferase 1: NI25_25920, NI25_22980, NI25_07025.
(3) S-Adenosyl-L-homocysteine => L-Homocysteine. S-Adenosyl-L-homocysteine + H2O <=> Adenosine + L-Homocysteine (R00192, EC 3.13.2.1). Catalysed by adenosylhomocysteinase: NI25_23675.
(4) L-Serine + L-Homocysteine => L-Cystathionine. L-Serine + L-Homocysteine <=> L-Cystathionine + H2O (R01290, EC 4.2.1.22). Catalysed by cystathionine beta-synthase: NI25_23390.

Methionine biosynthesis, aspartate => homoserine => methionine (module M00017, partly present)
(1) L-Aspartate => 4-Phospho-L-aspartate. ATP + L-Aspartate <=> ADP + 4-Phospho-L-aspartate (R00480, EC 2.7.2.4). Catalysed by aspartate kinase: NI25_17710.
(2) 4-Phospho-L-aspartate => L-Aspartate 4-semialdehyde. L-Aspartate 4-semialdehyde + Orthophosphate + NADP+ <=> 4-Phospho-L-aspartate + NADPH + H+ (R02291, EC 1.2.1.11). Catalysed by aspartate-semialdehyde dehydrogenase: NI25_17705, NI25_25785.
(3) L-Aspartate 4-semialdehyde <=> L-Homoserine. L-Homoserine + NAD+ <=> L-Aspartate 4-semialdehyde + NADH + H+ (R01773, EC 1.1.1.3). Catalysed by homoserine dehydrogenase: NI25_00825, NI25_12470. Alternatively: L-Homoserine + NADP+ <=> L-Aspartate 4-semialdehyde + NADPH + H+ (R01775, EC 1.1.1.3). Catalysed by homoserine dehydrogenase: NI25_00825, NI25_12470.
(4) L-Homoserine <=> O-Succinyl-L-homoserine. Reaction R01777. No gene is listed for this step.
(5) O-Succinyl-L-homoserine => L-Cystathionine. O-Succinyl-L-homoserine + L-Cysteine <=> L-Cystathionine + Succinate (R03260, EC 2.5.1.48). Catalysed by cystathionine gamma-synthase: NI25_14125.
(6) From the product of step 3: L-Homoserine => O-Phospho-L-homoserine. ATP + L-Homoserine <=> ADP + O-Phospho-L-homoserine (R01771, EC 2.7.1.39). Catalysed by homoserine kinase: NI25_12460.
(7) O-Phospho-L-homoserine => L-Cystathionine. Reaction R13363. No gene is listed for this step.
(8) L-Cystathionine => L-Homocysteine. L-Cystathionine + H2O <=> L-Homocysteine + Ammonia + Pyruvate (R01286, EC 4.4.1.13). Catalysed by cysteine-S-conjugate beta-lyase: NI25_02300.
(9) L-Homocysteine => L-Methionine. 5-Methyltetrahydrofolate + L-Homocysteine <=> Tetrahydrofolate + L-Methionine (R00946, EC 2.1.1.13). Catalysed by 5-methyltetrahydrofolate--homocysteine methyltransferase: NI25_30905.

Further reactions
* S-Adenosylmethioninamine => 5'-Methylthioadenosine. S-Adenosylmethioninamine + Putrescine <=> 5'-Methylthioadenosine + Spermidine (R01920, EC 2.5.1.16). Catalysed by spermidine synthase: NI25_17945.
* 5'-Methylthioadenosine => S-Methyl-5-thio-D-ribose 1-phosphate. 5'-Methylthioadenosine + Orthophosphate <=> Adenine + S-Methyl-5-thio-D-ribose 1-phosphate (R01402, EC 2.4.2.28). Catalysed by 5'-methylthioadenosine phosphorylase: NI25_22775; purine-nucleoside/S-methyl-5'-thioadenosine phosphorylase / adenosine deaminase: NI25_28770.
* S-Methyl-5-thio-D-ribose 1-phosphate <=> S-Methyl-5-thio-D-ribulose 1-phosphate (R04420, EC 5.3.1.23). Catalysed by methylthioribose-1-phosphate isomerase: NI25_23735.
* L-Cystathionine <=> L-Cysteine. L-Cystathionine + H2O <=> L-Cysteine + Ammonia + 2-Oxobutanoate (R01001, EC 4.4.1.1). Catalysed by cystathionine gamma-lyase: NI25_19410.
* O-Acetyl-L-serine + Hydrogen sulfide => L-Cysteine. O-Acetyl-L-serine + Hydrogen sulfide <=> L-Cysteine + Acetate (R00897, EC 2.5.1.47). Catalysed by cysteine synthase: NI25_34035.
* L-Methionine => Methanethiol. L-Methionine + H2O <=> Methanethiol + Ammonia + 2-Oxobutanoate (R00654, EC 4.4.1.11). Catalysed by methionine-gamma-lyase: NI25_32730.
* 5'-Methylthioadenosine => 5'-S-Methyl-5'-thioinosine. 5'-Methylthioadenosine + H2O <=> 5'-S-Methyl-5'-thioinosine + Ammonia (R09660, EC 3.5.4.31). Catalysed by 5-methylthioadenosine/S-adenosylhomocysteine deaminase: NI25_29250.
* L-Homocysteine => L-Methionine. S-Methyl-L-methionine + L-Homocysteine <=> 2 L-Methionine (R11063, EC 2.1.1.10). Catalysed by homocysteine S-methyltransferase: NI25_08700.
* S-Inosyl-L-homocysteine => S-Adenosyl-L-homocysteine. S-Adenosyl-L-homocysteine + H2O <=> S-Inosyl-L-homocysteine + Ammonia (R00193, EC 3.5.4.28). Catalysed by 5-methylthioadenosine/S-adenosylhomocysteine deaminase: NI25_29250.
* O-Acetyl-L-homoserine => L-Homocysteine. O-Acetyl-L-homoserine + Thiosulfate + Thioredoxin + H+ <=> L-Homocysteine + Sulfite + Thioredoxin disulfide + Acetate (R02026). Catalysed by cystathionine gamma-synthase: NI25_14125.
* O-Acetyl-L-homoserine => L-Cystathionine. O-Acetyl-L-homoserine + L-Cysteine <=> L-Cystathionine + Acetate (R03217, EC 2.5.1.48). Catalysed by cystathionine gamma-synthase: NI25_14125.
* O-Succinyl-L-homoserine => 2-Oxobutanoate. O-Succinyl-L-homoserine + H2O <=> 2-Oxobutanoate + Succinate + Ammonia (R00999, EC 2.5.1.48). Catalysed by cystathionine gamma-synthase: NI25_14125.
* 2-Oxobutanoate <=> (S)-2-Aminobutanoate. (S)-2-Aminobutanoate + 2-Oxoglutarate <=> 2-Oxobutanoate + L-Glutamate (R10991, EC 2.6.1.42). Catalysed by branched-chain amino acid aminotransferase: NI25_31465, NI25_11605.
* (S)-2-Aminobutanoate => gamma-L-Glutamyl-L-2-aminobutyrate. ATP + L-Glutamate + (S)-2-Aminobutanoate <=> ADP + Orthophosphate + gamma-L-Glutamyl-L-2-aminobutyrate (R10993, EC 6.3.2.2). Catalysed by glutamate---cysteine ligase: NI25_03140.
* O-Succinyl-L-homoserine => L-Homocysteine. O-Succinyl-L-homoserine + Hydrogen sulfide <=> L-Homocysteine + Succinate (R01288, EC 2.5.1.48). Catalysed by cystathionine gamma-synthase: NI25_14125.
* L-Cysteine <=> Pyruvate. L-Cysteine + H2O <=> Hydrogen sulfide + Pyruvate + Ammonia (R00782, EC 4.4.1.1, 4.4.1.13). Catalysed by cystathionine gamma-lyase: NI25_19410; cysteine-S-conjugate beta-lyase: NI25_02300.
* 3-Sulfino-L-alanine => 3-Sulfinylpyruvate. 3-Sulfino-L-alanine + 2-Oxoglutarate <=> 3-Sulfinylpyruvate + L-Glutamate (R02619, EC 2.6.1.1). Catalysed by aspartate aminotransferase: NI25_15810.
* Mercaptopyruvate => Pyruvate. Mercaptopyruvate + Thioredoxin <=> Hydrogen sulfide + Pyruvate + Thioredoxin disulfide (R03105, EC 2.8.1.2). Catalysed by thiosulfate/3-mercaptopyruvate sulfurtransferase: NI25_21200, NI25_09955.
* L-Cysteine <=> Mercaptopyruvate. L-Cysteine + 2-Oxoglutarate <=> Mercaptopyruvate + Glutamate (R00896, EC 2.6.1.1). Catalysed by aspartate aminotransferase: NI25_15810.
* L-Cysteate <=> 3-Sulfopyruvate. L-Cysteate + 2-Oxoglutarate <=> 3-Sulfopyruvate + L-Glutamate (R02433, EC 2.6.1.1). Catalysed by aspartate aminotransferase: NI25_15810.
* L-Cystine => Thiocysteine. L-Cystine + H2O <=> Pyruvate + Ammonia + Thiocysteine (R02408, EC 4.4.1.1, 4.4.1.13). Catalysed by cystathionine gamma-lyase: NI25_19410; cysteine-S-conjugate beta-lyase: NI25_02300.
* L-Serine => Dehydroalanine. L-Serine <=> Dehydroalanine + H2O (R00590, EC 4.3.1.17). Catalysed by L-serine dehydratase: NI25_11885.
* O-Phospho-L-serine <=> 3-Phosphonooxypyruvate. O-Phospho-L-serine + 2-Oxoglutarate <=> 3-Phosphonooxypyruvate + L-Glutamate (R04173, EC 2.6.1.52). Catalysed by phosphoserine aminotransferase: NI25_22095.
* 3-Phosphonooxypyruvate <=> 3-Phospho-D-glycerate. 3-Phospho-D-glycerate + NAD+ <=> 3-Phosphonooxypyruvate + NADH + H+ (R01513, EC 1.1.1.95). Catalysed by D-3-phosphoglycerate dehydrogenase / 2-oxoglutarate reductase: NI25_11640.
* O-Phospho-L-serine => L-Cysteine. O-Phospho-L-serine + Hydrogen sulfide <=> L-Cysteine + Orthophosphate (R07274, EC 2.5.1.47). Catalysed by cysteine synthase: NI25_34035.
* O-Phospho-L-serine => S-Sulfo-L-cysteine. O-Phospho-L-serine + Thiosulfate <=> S-Sulfo-L-cysteine + Orthophosphate (R12092, EC 2.8.5.1). Catalysed by S-sulfo-L-cysteine synthase (3-phospho-L-serine-dependent): NI25_07360, NI25_07115.
* 1-Aminocyclopropane-1-carboxylate => 2-Oxobutanoate. 1-Aminocyclopropane-1-carboxylate + H2O <=> 2-Oxobutanoate + Ammonia (R00997, EC 3.5.99.7). Catalysed by 1-aminocyclopropane-1-carboxylate deaminase: NI25_12935, NI25_29675.
* (2R)-3-Sulfolactate <=> 3-Sulfopyruvate. (2R)-3-Sulfolactate + NAD+ <=> 3-Sulfopyruvate + NADH + H+ (R07136, EC 1.1.1.37). Catalysed by malate dehydrogenase: NI25_14820.

Modules complete in this genome
* Methionine degradation (M00035)
* Cysteine biosynthesis, homocysteine + serine => cysteine (M00338)
